erythritol biosynthesis I in an organism or community that the file does not name
Subsystem of AOryzifermentans (Anna-cell/mimeco), a genome-scale metabolic model of an organism or community that the file does not name. It holds 4 reactions and 2 genes.

1. Ethanol:NADP+ oxidoreductase, EC 1.1.1.2
   NADP + Ethanol <=> H+ + NADPH + Acetaldehyde  (cytosol)
   Genes: WP_089179168.1

2. Glycerol:NADP+ oxidoreductase, EC 1.1.1.2
   NADP + Glycerol <=> H+ + NADPH + D-Glyceraldehyde  (cytosol)
   Genes: WP_089178726.1 or WP_089179168.1

3. indole-3-ethanol:NADP+ oxidoreductase, EC 1.1.1.2
   NADP + Tryptophol <=> H+ + NADPH + Indoleacetaldehyde  (cytosol)
   Genes: WP_089179168.1

4. 6-Hydroxyhexanoate:NADP+ oxidoreductase, EC 1.1.1.2
   NADP + 6-Hydroxyhexanoate <=> H+ + NADPH + 6-Oxohexanoate  (cytosol)
   Genes: WP_089179168.1